Model Exported from COBRA Toolbox (VorholtLab/PhyllosphereDynamics): Starch and sucrose metabolism
Organism: an organism or community that the file does not name
13 reactions and 4 genes.

1. Beta-fructofuranosidase, EC 3.2.1.26
   H_2O + Sucrose 6-phosphate → D-Fructose + D-Glucose 6-phosphate  (cytosol)
   Genes: WP_062438143.1

2. Maltose 6  phosphate glucosidase, EC 3.2.1.122
   H_2O + Maltose 6'-phosphate ⇌ D-Glucose 6-phosphate + D-Glucose  (cytosol)

3. Beta-glucosidase, EC 3.2.1.21, 3.2.1.74
   Cellobiose + H_2O ⇌ 2 D-Glucose  (cytosol)

4. Glycogen phosphorylase  4 units
   Glycogen 4 units linear glucan + 4 Phosphate → 4 D-Glucose 1-phosphate  (cytosol)
   Genes: WP_156356405.1

5. Maltodextrin glucosidase (maltoheptaose), EC 3.2.1.20
   H_2O + Maltoheptaose → D-Glucose + Maltohexaose  (cytosol)
   Genes: WP_062440165.1

6. Maltodextrin glucosidase (maltohexaose), EC 3.2.1.20
   H_2O + Maltohexaose → D-Glucose + Maltopentaose  (cytosol)
   Genes: WP_062440165.1

7. Maltodextrin glucosidase (maltopentaose), EC 3.2.1.20, 3.2.1.74
   H_2O + Maltopentaose → D-Glucose + Maltotetraose  (cytosol)
   Genes: WP_062440165.1

8. Maltodextrin glucosidase (maltotetraose)
   H_2O + Maltotetraose → D-Glucose + Maltotriose  (cytosol)
   Genes: WP_062440165.1

9. Maltodextrin glucosidase (maltotriose), EC 3.2.1.20
   H_2O + Maltotriose → D-Glucose + Maltose  (cytosol)
   Genes: WP_062440165.1

10. Alpha glucosidase, EC 3.2.1.20
   H_2O + Maltose → 2 D-Glucose  (cytosol)
   Genes: WP_062439080.1 or WP_062440165.1

11. Maltose trehalose isomerase, EC 5.4.99.16
   Trehalose ⇌ Maltose  (cytosol)

12. Trehalose-6-phosphate hydrolase, EC 3.2.1.122, 3.2.1.93
   H_2O + Alpha,alpha'-Trehalose 6-phosphate → D-Glucose 6-phosphate + D-Glucose  (cytosol)
   Genes: WP_062439080.1 or WP_062440165.1

13. Trehalose-phosphatase, EC 3.1.3.12
   H_2O + Alpha,alpha'-Trehalose 6-phosphate → Phosphate + Trehalose  (cytosol)